Pyrimidine catabolism in Escherichia coli KTE9
Subsystem of AGORA2 Escherichia coli KTE9, a genome-scale metabolic model of Escherichia coli KTE9, version 2.01. It holds 17 reactions and 21 genes.

reaction | equation | compartment | EC | gene rule | PMID
2DOHMC5DPT: ATP:2-deoxy-5-hydroxymethylcytidine-5-diphosphate phosphotransferase | 2-Deoxy-5-hydroxymethylcytidine-5-diphosphate + ATP <=> 2-Deoxy-5-hydroxymethylcytidine-5-triphosphate + ADP | cytosol | - | WP_000963837.1 | -
5HMDOCPT: ATP:5-hydroxymethyldeoxycytidylate phosphotransferase | 2-Deoxy-5-hydroxymethylcytidine-5-diphosphate + ADP <=> 2-Deoxy-5-hydroxymethylcytidine 5-phosphate + ATP | cytosol | - | WP_001558704.1 | -
CSND: Cytosine Deaminase | cytosine + H2O + H+ => Ammonium + uracil | cytosol | 3.5.4.1 | WP_001314516.1 or WCK_RS17770 | -
PYNP2r: Pyrimidine-Nucleoside Phosphorylase (Uracil) | phosphate + Uridine <=> alpha-D-Ribose 1-phosphate + uracil | cytosol | 2.4.2.2, 2.4.2.3 | WCK_RS22215 or WP_000045177.1 | -
DCTPAH: dCTP aminohydrolase (dUMP-forming) | dCTP + 2 H2O => dUMP + Ammonium + Diphosphate | cytosol | - | WP_000553556.1 or WCK_RS08475 | -
NTD1: 5-Nucleotidase (dUMP) | dUMP + H2O => Deoxyuridine + phosphate | cytosol | 3.1.3.5, 3.1.3.89 | WCK_RS17080 or WCK_RS05520 | -
DHPM1: Dihydropyrimidinase (5, 6-Dihydrouracil) | 5,6-dihydrouracil + H2O => N-carbamoyl-beta-alaninate + H+ | cytosol | 3.5.2.2 | WP_001578922.1 or (WCK_RS00215 or WCK_RS20570) | -
DHPM2: Dihydropyrimidinase (Dihydrothymine) | 5,6-dihydrothymine + H2O => 3-Ureidoisobutyrate + H+ | cytosol | 3.5.2.2 | WP_001578922.1 or (WCK_RS20570 or WCK_RS00215) | -
DUTPDP: DUTP Diphosphatase | dUTP + H2O => dUMP + H+ + Diphosphate | cytosol | 3.6.1.-, 3.6.1.23, 3.6.1.9 | (WP_000976070.1 or WCK_RS00880) or (WP_001305111.1 or WP_001309379.1 or WCK_RS03775) | -
MCSNAH1r: 5-Methylcytosine aminohydrolase | 5-Methylcytosine + H2O + H+ => Ammonium + Thymine | cytosol | 3.5.4.1 | WCK_RS17770 or WP_001314516.1 | -
TMDPP: Thymidine Phosphorylase | phosphate + Thymidine <=> 2-Deoxy-D-ribose 1-phosphate + Thymine | cytosol | 2.4.2.2, 2.4.2.4 | WP_001508320.1 or WCK_RS19555 | -
NTD2: 5-Nucleotidase (UMP) | H2O + UMP => phosphate + Uridine | cytosol | 3.1.3.5 | WCK_RS17080 | -
NTD3: 5-Nucleotidase (dCMP) | dCMP + H2O => Deoxycytidine + phosphate | cytosol | 3.1.3.5, 3.1.3.89 | WCK_RS17080 | -
DCYTD: Deoxycytidine Deaminase | Deoxycytidine + H2O + H+ => Deoxyuridine + Ammonium | cytosol | 3.5.4.5 | (WP_000553556.1 or WCK_RS08475) or WCK_RS16840 | -
NTD4: 5-Nucleotidase (CMP) | CMP + H2O => Cytidine + phosphate | cytosol | 3.1.3.5, 3.1.3.91 | WCK_RS17080 | -
CYTD: Cytidine Deaminase | Cytidine + H2O + H+ => Ammonium + Uridine | cytosol | 3.5.4.5 | (WCK_RS08475 or WP_000553556.1) or WCK_RS16840 | -
NTD5: 5-Nucleotidase (dTMP) | dTMP + H2O => phosphate + Thymidine | cytosol | 3.1.3.35, 3.1.3.5, 3.1.3.89 | WCK_RS17080 | -